Purine metabolism in Clostridioides difficile M120
Subsystem of 699035.5 (emmamglass/PATHGENN), a genome-scale metabolic model of Clostridioides difficile M120. It holds 79 reactions and 115 genes.
The model file names no subsystems; reactions are grouped by the subsystem or pathway that their identifiers have in BiGG, VMH, KEGG or MetaCyc, so a group may be only a fragment of its pathway.
The model names genes by KEGG entries, such as lep:Lepto7376_1083. These are probably homologs, not this organism's own genes.

- ATP → cAMP + PPi + H+ in the cytosol. Adenylate Cyclase, Nucleus (EC 4.6.1.1), encoded by lep:Lepto7376_1083 or ter:Tery_3412 or sulr:B649_05835 or lbo:LBWT_16550 or arp:NIES39_A07050 or rga:RGR602_CH00817 or oxy:HCG48_15465 or arp:NIES39_E02730 or lfs:HFV01_24045 or mic:Mic7113_5472 or ssan:NX02_18145 or cap:CLDAP_05270 or hhg:XM38_019390 or aba:Acid345_2395 or spkc:KC8_06955 or moc:BB934_28650 or dsf:UWK_00157 or bof:FQV39_14950 or len:LEP3755_10520.
- H2O + cAMP → AMP + H+ in the cytosol. Adenosine 3',5'-Phosphate 5'-Nucleotidohydrolase, Nucleus (EC 3.1.4.17, 3.1.4.53), encoded by ccoh:SAMEA4530647_0482 or nir:NSED_07505 or niw:Nisw_07075 or fsy:FsymDg_3445.
- GTP → cGMP + PPi + H+ in the cytosol. Guanylate Cyclase, Nucleus (EC 4.6.1.1, 4.6.1.2), encoded by lep:Lepto7376_1083 or ter:Tery_3412 or sulr:B649_05835 or lbo:LBWT_16550 or arp:NIES39_A07050 or rga:RGR602_CH00817 or oxy:HCG48_15465 or arp:NIES39_E02730 or lfs:HFV01_24045 or mic:Mic7113_5472 or ssan:NX02_18145 or cap:CLDAP_05270 or hhg:XM38_019390 or aba:Acid345_2395 or spkc:KC8_06955 or moc:BB934_28650 or dsf:UWK_00157 or bof:FQV39_14950 or len:LEP3755_10520.
- 5'-Phosphoribosyl-4-carboxy-5-aminoimidazole + ATP + L-Aspartate → SAICAR + ADP + Phosphate + 2 H+ in the cytosol. Phosphoribosylaminoimidazole-Succinocarboxamide Synthetase (EC 6.3.2.6), encoded by cdf:CD630_02190 or cdf:CD630_04890.
- SAICAR ⇌ Fumarate + AICAR in the cytosol. 6-N-(1,2-Dicarboxyethyl)Amp Amp-Lyase (EC 4.3.2.2), encoded by cdc:CD196_1197.
- Adenylosuccinate ⇌ AMP + Fumarate in the cytosol. 6-N-(1,2-dicarboxyethyl)AMP AMP-lyase (EC 4.3.2.2), encoded by cdc:CD196_1197.
- 10-Formyltetrahydrofolate + AICAR ⇌ FAICAR + Tetrahydrofolate in the cytosol. 10-Formyltetrahydrofolate:5'-phosphoribosyl-5-amino-4- (EC 2.1.2.3), encoded by lld:P620_08300 or cdf:CD630_02230 or cdf:CD630_08410.
- 10-Formyltetrahydrofolate + GAR ⇌ H+ + Tetrahydrofolate + N-Formyl-GAR in the cytosol. Phosphoribosylglycinamide Formyltransferase (EC 2.1.2.2), encoded by cdf:CD630_02220.
- H2O + ATP + L-Glutamine + N-Formyl-GAR → ADP + Phosphate + L-Glutamate + H+ + 5'-Phosphoribosylformylglycinamidine in the cytosol. Phosphoribosylformylglycinamidine Synthase (EC 6.3.5.3), encoded by hco:LOKO_01542 or cdf:CD630_02250.
- 5'-Phosphoribosylformylglycinamidine + ATP ⇌ AIR + ADP + Phosphate + H+ in the cytosol. Phosphoribosylformylglycinamidine Cyclo-Ligase (EC 6.3.3.1), encoded by clt:CM240_2724 or erm:EYR00_11420 or cdc:CD196_0231.
- FAICAR → H2O + IMP in the cytosol. IMP 1,2-hydrolase (decyclizing) (EC 2.1.2.3, 3.5.4.10), encoded by lld:P620_08300 or cdf:CD630_02230 or cdf:CD630_08410.
- IMP + H2O + NAD ⇌ XMP + NADH + H+ in the cytosol. IMP dehydrogenase (EC 1.1.1.205), encoded by mfs:MFS40622_0148 or cdf:CD630_23350 or mka:MK1600 or mru:mru_1208 or nir:NSED_00660.
- ATP + NH3 + XMP → PPi + AMP + 3 H+ + GMP in the cytosol. Gmp Synthetase (EC 6.3.4.1, 6.3.5.2), encoded by cdf:CD630_01980.
- H2O + GMP ⇌ Phosphate + Guanosine in the cytosol. 5'-AMP nucleotidase (EC 3.1.3.5), encoded by caqu:CAQU_08040 or pdh:B9T62_01610 or cck:Ccar_23420 or cdf:CD630_25370.
- H2O + Guanosine ⇌ Guanine + beta-D-Ribofuranose in the cytosol. Guanosine ribohydrolase (EC 3.2.2.1), encoded by cdc:CD196_1605.
- Guanine + H2O + H+ → XAN + NH3 in the cytosol. Guanine Deaminase (EC 3.5.4.3), encoded by cdc:CD196_1585 or cdf:CD630_16630.
- XAN + Ribose 1-phosphate → Xanthosine + Phosphate in the cytosol. Xanthosine:Orthophosphate Ribosyltransferase (EC 2.4.2.-, 2.4.2.1), encoded by cdc:CD196_1084 or ols:Olsu_1422 or cdf:CD630_16600.
- H2O + Xanthosine ⇌ D-Ribose + XAN in the cytosol. RXN0-363 (EC 3.2.2.1, 3.2.2.8), encoded by cdc:CD196_1605.
- H2O + NAD + XAN ⇌ Urate + NADH + H+ in the cytosol. Xanthine Dehydrogenase (EC 1.1.1.204, 1.17.1.4), encoded by ssm:Spirs_2729 or fpla:A4U99_00270 or azl:AZL_c04690 or rob:CK5_30690 or mta:Moth_1999.
- NADH + O2 + H+ + Urate → 5-Hydroxyisourate + H2O + NAD in the cytosol. Urate,Nadh:Oxygen Oxidoreductase (5-Hydroxyisourate Forming) (EC 1.14.13.113), encoded by kgy:EHF36_08190.
- H2O + NAD + HYXN ⇌ NADH + H+ + XAN in the cytosol. Hypoxanthine:Nad+ Oxidoreductase (EC 1.17.1.4), encoded by ssm:Spirs_2729 or fpla:A4U99_00270 or azl:AZL_c04690 or rob:CK5_30690 or mta:Moth_1999.
- PRPP + XAN → PPi + H+ + XMP in the cytosol. Xmp:Pyrophosphate Phosphoribosyltransferase (EC 2.4.2.22, 2.4.2.8), encoded by cdf:CD630_26910 or cdc:CD196_3045 or cdf:CD630_23300 or esg:EsVE80_15250.
- H2O + ATP + L-Glutamine + XMP → PPi + AMP + L-Glutamate + 3 H+ + GMP in the cytosol. GMP synthase (EC 6.3.5.2), encoded by cdf:CD630_01980.
- ATP + H+ + GMP ⇌ ADP + GDP in the cytosol. Guanylate Kinase (EC 2.7.4.8), encoded by cdf:CD630_25880.
- H2O + XMP → Phosphate + Xanthosine in the cytosol. Xanthosine 5'-Phosphate Phosphohydrolase (EC 3.1.3.5), encoded by caqu:CAQU_08040 or pdh:B9T62_01610 or cck:Ccar_23420 or cdf:CD630_25370.
- deoxyribose-1-phosphate + Guanine → Deoxyguanosine + Phosphate in the cytosol. Deoxyguanosine:orthophosphate ribosyltransferase (EC 2.4.2.1, 2.4.2.4), encoded by cdc:CD196_1084 or ols:Olsu_1422.
- Guanine + Ribose 1-phosphate → Guanosine + Phosphate in the cytosol. Purine Nucleoside Phosphorylase (EC 2.4.2.1, 2.4.2.15), encoded by cdc:CD196_1084 or ols:Olsu_1422 or cdf:CD630_16600.
- PRPP + Guanine → PPi + H+ + GMP in the cytosol. Diphosphate 5-Phospho-Alpha-D-Ribosyltransferase (EC 2.4.2.22, 2.4.2.7, 2.4.2.8), encoded by ssu:SSU05_0958 or cdf:CD630_26910 or syf:Synpcc7942_2454 or cdf:CD630_27450 or cdc:CD196_3045 or cdf:CD630_23300 or esg:EsVE80_15250.
- H2O + Inosine ⇌ HYXN + beta-D-Ribofuranose in the cytosol. Inosinase (EC 3.2.2.1, 3.2.2.2), encoded by cdc:CD196_1605.
- HYXN + Ribose 1-phosphate → Inosine + Phosphate in the cytosol. Inosine:Phosphate Alpha-D-Ribosyltransferase (EC 2.4.2.1, 2.4.2.15), encoded by cdc:CD196_1084 or ols:Olsu_1422 or cdf:CD630_16600.
- H2O + H+ + Adenosine ⇌ NH3 + Inosine in the cytosol. Adenosine Deaminase (EC 3.5.4.4), encoded by cdf:CD630_17470.
- H2O + IMP ⇌ Phosphate + Inosine in the cytosol. 5'-AMP nucleotidase (EC 3.1.3.5, 3.1.3.99), encoded by caqu:CAQU_08040 or pdh:B9T62_01610 or cck:Ccar_23420 or cdf:CD630_25370.
- HYXN + deoxyribose-1-phosphate → Deoxyinosine + Phosphate in the cytosol. Deoxyinosine:orthophosphate ribosyltransferase (EC 2.4.2.1, 2.4.2.4), encoded by cdc:CD196_1084 or ols:Olsu_1422.
- H2O + H+ + Deoxyadenosine ⇌ NH3 + Deoxyinosine in the cytosol. Deoxyadenosine Aminohydrolase (EC 3.5.4.4), encoded by cdf:CD630_17470.
- PRPP + HYXN → PPi + H+ + IMP in the cytosol. Hypoxanthine Phosphoribosyltransferase (EC 2.4.2.8), encoded by cdf:CD630_26910 or cdc:CD196_3045.
- GTP + L-Aspartate + IMP → Phosphate + GDP + 2 H+ + Adenylosuccinate in the cytosol. ADENYLOSUCCINATE-SYNTHASE-RXN (EC 6.3.4.4), encoded by cdf:CD630_36550.
- H2O + H+ + Adenine ⇌ NH3 + HYXN in the cytosol. Adenine aminohydrolase (EC 3.5.4.2), encoded by cdc:CD196_1740.
- H2O + Adenosine ⇌ Adenine + beta-D-Ribofuranose in the cytosol. N-Ribosyladenine Ribohydrolase (EC 3.2.2.1, 3.2.2.7), encoded by cdc:CD196_1605.
- Adenosine + Phosphate ⇌ Adenine + Ribose 1-phosphate in the cytosol. Purine Nucleoside Phosphorylase (EC 2.4.2.1), encoded by cdc:CD196_1084 or ols:Olsu_1422 or cdf:CD630_16600.
- Adenine + deoxyribose-1-phosphate → Deoxyadenosine + Phosphate in the cytosol. Deoxyadenosine:orthophosphate ribosyltransferase (EC 2.4.2.1), encoded by cdc:CD196_1084 or ols:Olsu_1422.
- PRPP + Adenine → PPi + AMP + H+ in the cytosol. ADENPRIBOSYLTRAN-RXN (EC 2.4.2.7, 2.4.2.8), encoded by ssu:SSU05_0958 or cdf:CD630_26910 or syf:Synpcc7942_2454 or cdf:CD630_27450 or cdc:CD196_3045.
- XppppX + H2O → XTP + H+ + XMP in the cytosol. P1,P4-Bis(5'-nucleosyl)-tetraphosphate nucleotidohydrolase (EC 3.6.1.17), encoded by tth:TT_C1859.
- XTP + H2O → PPi + 2 H+ + XMP in the cytosol. XTP pyrophosphohydrolase (EC 3.6.1.-, 3.6.1.19, 3.6.1.66), encoded by cst:CLOST_0588 or fat:DVK85_12320 or ntr:B0W44_04475.
- GppppG + H2O → GMP + GTP + H+ in the cytosol. Bis(5'-Nucleosyl)-Tetraphosphatase (Asymmetrical) (EC 3.6.1.17), encoded by tth:TT_C1859.
- 5-Amino-4-imidazolecarboxyamide + PRPP → AICAR + PPi + H+ in the cytosol. 1-(5'-Phosphoribosyl)-5-Amino-4-Imidazolecarboxamide:Pyrophosphate Phosphoribosyltransferase (EC 2.4.2.7), encoded by ssu:SSU05_0958 or syf:Synpcc7942_2454 or cdf:CD630_27450.
- 2',3'-Cyclic GMP + H2O ⇌ Gp + H+ in the cytosol. 2',3'-Cyclic GMP 3'-nucleotidohydrolase (EC 3.1.4.16), encoded by psor:RSJ16_04585 or cck:Ccar_23420 or psor:RSJ16_04590.
- H2O + Gp → Phosphate + Guanosine in the cytosol. 3'-nucleotidase (GMP) (EC 3.1.3.6), encoded by psor:RSJ16_04585 or cck:Ccar_23420 or psor:RSJ16_04590.
- 2',3'-Cyclic AMP + H2O ⇌ 3'-AMP + H+ in the cytosol. 2',3'-Cyclic AMP 3'-nucleotidohydrolase (EC 3.1.4.16), encoded by psor:RSJ16_04585 or cck:Ccar_23420 or psor:RSJ16_04590.
- H2O + 3'-AMP → Phosphate + Adenosine in the cytosol. 3'-Adenosine monophosphate phosphohydrolase (EC 3.1.3.6), encoded by psor:RSJ16_04585 or cck:Ccar_23420 or psor:RSJ16_04590.
- APS + PPi → Sulfate + ATP in the cytosol. Sulfate Adenylyltransferase (EC 2.7.7.4), encoded by siw:GH266_22410 or age:AA314_06455 or ebi:EbC_35320 or bja:bll1475 or azz:DEW08_13305 or dvn:HQ394_03370 or cace:CACET_c13400 or rpd:RPD_1153.
- ATP + APS ⇌ 3-phosphoadenylylsulfate + ADP + H+ in the cytosol. Adenylylsulfate Kinase (EC 2.7.1.25), encoded by siw:GH266_22410 or age:AA314_06455 or bja:bll1475 or azz:DEW08_13305 or dvn:HQ394_03370 or cace:CACET_c13400 or rpd:RPD_1153.
- GDP + Phosphoenolpyruvate + H+ ⇌ Pyruvate + GTP in the cytosol. GTP:pyruvate 2-O-phosphotransferase (EC 2.7.1.40), encoded by cdc:CD196_3170.
- Phosphoenolpyruvate + H+ + dGDP ⇌ Pyruvate + dGTP in the cytosol. dATP:pyruvate O2-phosphotransferase (EC 2.7.1.40), encoded by cdc:CD196_3170.
- Phosphoenolpyruvate + H+ + dADP ⇌ Pyruvate + dATP in the cytosol. dATP:pyruvate 2-O-phosphotransferase (EC 2.7.1.40), encoded by cdc:CD196_3170.
- H2O + dGTP → PPi + 2 H+ + dGMP in the cytosol. 2'-Deoxyguanosine 5'-triphosphate diphosphohydrolase (EC 3.6.1.-, 3.6.1.19), encoded by cst:CLOST_0588 or fat:DVK85_12320 or ntr:B0W44_04475.
- dGMP + H2O → Phosphate + Deoxyguanosine in the cytosol. 2'-Deoxyguanosine 5'-monophosphate phosphohydrolase (EC 3.1.3.5), encoded by caqu:CAQU_08040 or pdh:B9T62_01610 or cck:Ccar_23420 or cdf:CD630_25370.
- ATP + H+ + dGMP ⇌ ADP + dGDP in the cytosol. Dgmp Phosphotransferase (EC 2.7.4.12, 2.7.4.8), encoded by cdf:CD630_25880.
- GDP + trdrd ⇌ H2O + dGDP + trdox in the cytosol. 2'-Deoxyguanosine 5'-diphosphate:oxidized-thioredoxin (EC 1.17.4.1), encoded by cdc:CD196_1123 or cdf:CD630_29950 or cdf:CD630_29940.
- ADP + trdrd ⇌ H2O + dADP + trdox in the cytosol. 2'-Deoxyadenosine 5'-diphosphate:oxidized-thioredoxin (EC 1.17.4.1), encoded by cdc:CD196_1123 or cdf:CD630_29950 or cdf:CD630_29940.
- ATP + H+ + dAMP ⇌ ADP + dADP in the cytosol. Atp:Damp Phosphotransferase (EC 2.7.4.11, 2.7.4.3), encoded by cdc:CD196_0100.
- ADPribose + H2O → AMP + 2 H+ + ribose-5-phosphate in the cytosol. Adp-Ribose Pyrophosphatase (EC 3.6.1.-, 3.6.1.13, 3.6.1.21), encoded by cdf:CD630_12200 or ebi:EbC_41970 or cdf:CD630_17650 or cac:CA_C1854 or mla:Mlab_0185.
- H2O + AMP → Phosphate + Adenosine in the cytosol. 5'-Nucleotidase (EC 3.1.3.5), encoded by caqu:CAQU_08040 or pdh:B9T62_01610 or cck:Ccar_23420 or cdf:CD630_25370.
- dAMP + H2O → Phosphate + Deoxyadenosine in the cytosol. 2'-Deoxyadenosine 5'-monophosphate phosphohydrolase (EC 3.1.3.5), encoded by caqu:CAQU_08040 or pdh:B9T62_01610 or cck:Ccar_23420 or cdf:CD630_25370.
- ATP + GTP ⇌ Guanosine 5'-triphosphate,3'-diphosphate + AMP + 2 H+ in the cytosol. Gtp Diphosphokinase (EC 2.7.6.5), encoded by cdf:CD630_03450 or cdf:CD630_27440 or aqt:FN924_06445.
- H2O + Guanosine 5'-triphosphate,3'-diphosphate → Guanosine 3',5'-bis(diphosphate) + Phosphate + H+ in the cytosol. Guanosine-5'-Triphosphate,3'-Diphosphate Pyrophosphatase (EC 3.6.1.11, 3.6.1.40), encoded by tid:Thein_0147 or cdf:CD630_34910.
- H2O + Guanosine 3',5'-bis(diphosphate) → PPi + GDP in the cytosol. Guanosine-3',5'-bis(diphosphate) 3'-pyrophosphohydrolase (EC 3.1.7.2), encoded by cdf:CD630_27440.
- H2O + ATP → ADP + Phosphate + H+ in the cytosol. 3.6.4.9-RXN (EC 3.6.1.15, 3.6.1.3, 3.6.1.5), encoded by csb:CLSA_c42790 or cdf:CD630_21150 or aaxa:NCTC10138_00241 or ssg:Selsp_1416 or gps:C427_1952 or pdl:Pyrde_0875 or pht:BLM14_22435 or ctyk:CTK_C11770 or saf:SULAZ_1426 or cbei:LF65_00678.
- 5'-Phosphoribosyl-4-carboxy-5-aminoimidazole → 5-phosphoribosyl-5-carboxyaminoimidazole + H+ in the cytosol. 5-carboxyamino-1-(5-phospho-D-ribosyl)imidazole carboxymutase (EC 5.4.99.18), encoded by apr:Apre_1105 or cdf:CD630_02180.
- dITP + H2O → dIMP + PPi + 2 H+ in the cytosol. 2'-Deoxyinosine-5'-triphosphate pyrophosphohydrolase (EC 3.6.1.-, 3.6.1.19), encoded by cst:CLOST_0588 or fat:DVK85_12320 or ntr:B0W44_04475.
- H2O + GTP → PPi + 2 H+ + GMP in the cytosol. GTP diphosphohydrolase (diphosphate-forming) (EC 3.6.1.19, 3.6.1.8), encoded by cst:CLOST_0588 or fat:DVK85_12320 or ntr:B0W44_04475.
- H2O + ITP → PPi + 2 H+ + IMP in the cytosol. Inosine 5'-triphosphate pyrophosphohydrolase (EC 3.6.1.-, 3.6.1.19, 3.6.1.8), encoded by cst:CLOST_0588 or fat:DVK85_12320 or ntr:B0W44_04475.
- ApppA + H2O → ADP + AMP + H+ in the cytosol. Bis(5'-Adenosyl)-Triphosphatase (EC 3.6.1.29), encoded by kdi:Krodi_0287.
- ATP + APS → Sulfate + H+ + AppppA in the cytosol. APS:ATP adenylyltransferase (EC 2.7.7.53), encoded by psyt:DSAG12_00966.
- AppppA + H2O ⇌ ATP + AMP + H+ in the cytosol. P1,P4-Bis(5'-Adenosyl)-Tetraphosphate Adenylohydrolase (EC 3.6.1.17, 3.6.1.61), encoded by tth:TT_C1859 or dpd:Deipe_3189.
- ATP + ADP → Phosphate + H+ + AppppA in the cytosol. ADP:ATP adenylyltransferase (EC 2.7.7.53), encoded by psyt:DSAG12_00966.
- ATP + AMP + H+ ⇌ 2 ADP in the cytosol. Adenylokinase (EC 2.7.4.3), encoded by cdc:CD196_0100.
- Allantoate + H2O + 2 H+ ⇌ Ureidoglycine + CO2 + NH3 in the cytosol. Allantoate deiminase (EC 3.5.3.9), encoded by cdc:CD196_1897.
- H2O + L-Glutamine + PRPP → PPi + L-Glutamate + H+ + 5-Phosphoribosylamine in the cytosol. Glutamine Ribosylpyrophosphate 5-Phosphate Amidotransferase (EC 2.4.2.14), encoded by cdf:CD630_02200.
- 5-Phosphoribosylamine + ATP + Glycine → GAR + ADP + Phosphate + H+ in the cytosol. Phosphoribosylglycinamide Synthetase (EC 6.3.4.13), encoded by cdf:CD630_02240.